Fatty acid degradation in an organism or community that the file does not name
Subsystem of model_Cauris2020 (icakin/Candidas), a genome-scale metabolic model of an organism or community that the file does not name. It holds 25 reactions and 13 genes.

reaction | equation | compartment | EC | gene rule | PMID
R03777__pero: Octanoyl-CoA + FAD <=> trans-Oct-2-enoyl-CoA + FADH2 | C00016_FAD + C01944_Octanoyl-CoA <=> C01352_FADH2 + C05276_trans-Oct-2-enoyl-CoA | peroxisome | 1.3.3.6 | CJI97_002402 or CJI97_003701 or CJI97_002401 | -
R01279__pero: Palmitoyl-CoA + FAD <=> trans-Hexadec-2-enoyl-CoA + FADH2 | C00154_Palmitoyl-CoA + C00016_FAD <=> C05272_trans-Hexadec-2-enoyl-CoA + C01352_FADH2 | peroxisome | 1.3.3.6 | CJI97_002402 or CJI97_002401 or CJI97_003701 | -
R03990__pero: Tetradecanoyl-CoA + FAD <=> trans-Tetradec-2-enoyl-CoA + FADH2 | C00016_FAD + C02593_Tetradecanoyl-CoA <=> C01352_FADH2 + C05273_trans-Tetradec-2-enoyl-CoA | peroxisome | 1.3.3.6 | CJI97_003701 or CJI97_002402 or CJI97_002401 | -
R03857__pero: Lauroyl-CoA + FAD <=> 2-trans-Dodecenoyl-CoA + FADH2 | C00016_FAD + C01832_Lauroyl-CoA <=> C03221_2-trans-Dodecenoyl-CoA + C01352_FADH2 | peroxisome | 1.3.3.6 | CJI97_003701 or CJI97_002401 or CJI97_002402 | -
R04751__pero: Hexanoyl-CoA + FAD <=> trans-Hex-2-enoyl-CoA + FADH2 | C00016_FAD + C05270_Hexanoyl-CoA <=> C01352_FADH2 + C05271_trans-Hex-2-enoyl-CoA | peroxisome | 1.3.3.6 | CJI97_003701 or CJI97_002402 or CJI97_002401 | -
R04754__pero: Decanoyl-CoA + FAD <=> trans-Dec-2-enoyl-CoA + FADH2 | C00016_FAD + C05274_Decanoyl-CoA <=> C05275_trans-Dec-2-enoyl-CoA + C01352_FADH2 | peroxisome | 1.3.3.6 | CJI97_002402 or CJI97_003701 or CJI97_002401 | -
R04756__cyto: cis,cis-3,6-Dodecadienoyl-CoA <=> trans,cis-Lauro-2,6-dienoyl-CoA | C05280_cis,cis-3,6-Dodecadienoyl-CoA <=> C05279_trans,cis-Lauro-2,6-dienoyl-CoA | cytoplasmic | 5.3.3.8 | CJI97_004989 | -
R03991__cyto: Tetradecanoyl-CoA + Acetyl-CoA <=> CoA + 3-Oxopalmitoyl-CoA | C00024_Acetyl-CoA + C02593_Tetradecanoyl-CoA <=> C00010_CoA + C05259_3-Oxopalmitoyl-CoA | cytoplasmic | 2.3.1.155, 2.3.1.16 | CJI97_001120 | -
R03778__cyto: Octanoyl-CoA + Acetyl-CoA <=> CoA + 3-Oxodecanoyl-CoA | C00024_Acetyl-CoA + C01944_Octanoyl-CoA <=> C00010_CoA + C05265_3-Oxodecanoyl-CoA | cytoplasmic | 2.3.1.16 | CJI97_001120 | -
R01177__cyto: Acetyl-CoA + Butanoyl-CoA <=> CoA + 3-Oxohexanoyl-CoA | C00024_Acetyl-CoA + C00136_Butanoyl-CoA <=> C00010_CoA + C05269_3-Oxohexanoyl-CoA | cytoplasmic | 1.3.8.1 | - | -
R03858__cyto: Lauroyl-CoA + Acetyl-CoA <=> CoA + 3-Oxotetradecanoyl-CoA | C00024_Acetyl-CoA + C01832_Lauroyl-CoA <=> C05261_3-Oxotetradecanoyl-CoA + C00010_CoA | cytoplasmic | 2.3.1.16 | CJI97_001120 | -
R04747__cyto: Hexanoyl-CoA + Acetyl-CoA <=> CoA + 3-Oxooctanoyl-CoA | C00024_Acetyl-CoA + C05270_Hexanoyl-CoA <=> C00010_CoA + C05267_3-Oxooctanoyl-CoA | cytoplasmic | 2.3.1.16 | CJI97_001120 | -
R04742__cyto: Decanoyl-CoA + Acetyl-CoA <=> CoA + 3-Oxododecanoyl-CoA | C00024_Acetyl-CoA + C05274_Decanoyl-CoA <=> C05263_3-Oxododecanoyl-CoA + C00010_CoA | cytoplasmic | 1.1.1.35, 1.1.1.211 | - | -
R01280__cyto: ATP + Hexadecanoic acid + CoA => AMP + Palmitoyl-CoA + Diphosphate | C00002_ATP + C00010_CoA + C00249_Hexadecanoic acid => C00020_AMP + C00154_Palmitoyl-CoA + C00013_Diphosphate | cytoplasmic | 6.2.1.3 | CJI97_005015 or CJI97_002836 or CJI97_003965 or CJI97_002818 | -
R01279__cyto: Palmitoyl-CoA + FAD <=> trans-Hexadec-2-enoyl-CoA + FADH2 | C00154_Palmitoyl-CoA + C00016_FAD <=> C05272_trans-Hexadec-2-enoyl-CoA + C01352_FADH2 | cytoplasmic | 1.3.8.7, 1.3.8.8, 1.3.8.9, 1.3.3.6 | CJI97_003701 or CJI97_002401 or CJI97_002402 | -
R04751__cyto: Hexanoyl-CoA + FAD <=> trans-Hex-2-enoyl-CoA + FADH2 | C00016_FAD + C05270_Hexanoyl-CoA <=> C05271_trans-Hex-2-enoyl-CoA + C01352_FADH2 | cytoplasmic | 1.3.8.1, 1.3.8.7, 1.3.8.8, 1.3.3.6 | CJI97_003701 or CJI97_002402 or CJI97_002401 | -
R01175__cyto: FADH2 + Crotonoyl-CoA => Butanoyl-CoA + FAD | C00877_Crotonoyl-CoA + C01352_FADH2 => C00136_Butanoyl-CoA + C00016_FAD | cytoplasmic | 1.3.8.1, 1.3.8.7, 1.3.3.6 | CJI97_003701 or CJI97_002401 or CJI97_002402 | -
R03777__cyto: Octanoyl-CoA + FAD <=> trans-Oct-2-enoyl-CoA + FADH2 | C00016_FAD + C01944_Octanoyl-CoA <=> C05276_trans-Oct-2-enoyl-CoA + C01352_FADH2 | cytoplasmic | 1.3.8.7, 1.3.8.8, 1.3.3.6 | CJI97_002402 or CJI97_002401 or CJI97_003701 | -
R03990__cyto: Tetradecanoyl-CoA + FAD <=> trans-Tetradec-2-enoyl-CoA + FADH2 | C02593_Tetradecanoyl-CoA + C00016_FAD <=> C05273_trans-Tetradec-2-enoyl-CoA + C01352_FADH2 | cytoplasmic | 1.3.8.7, 1.3.8.8, 1.3.8.9, 1.3.3.6 | CJI97_002402 or CJI97_003701 or CJI97_002401 | -
R04754__cyto: Decanoyl-CoA + FAD <=> trans-Dec-2-enoyl-CoA + FADH2 | C05274_Decanoyl-CoA + C00016_FAD <=> C05275_trans-Dec-2-enoyl-CoA + C01352_FADH2 | cytoplasmic | 1.3.8.7, 1.3.8.8, 1.3.3.6 | CJI97_002402 or CJI97_002401 or CJI97_003701 | -
R03857__cyto: Lauroyl-CoA + FAD <=> 2-trans-Dodecenoyl-CoA + FADH2 | C01832_Lauroyl-CoA + C00016_FAD <=> C03221_2-trans-Dodecenoyl-CoA + C01352_FADH2 | cytoplasmic | 1.3.8.7, 1.3.8.8, 1.3.3.6 | CJI97_002401 or CJI97_002402 or CJI97_003701 | -
R01177__pero: Acetyl-CoA + Butanoyl-CoA <=> CoA + 3-Oxohexanoyl-CoA | C00024_Acetyl-CoA + C00136_Butanoyl-CoA <=> C05269_3-Oxohexanoyl-CoA + C00010_CoA | peroxisome | 1.3.8.1 | - | -
R01923__pero: Palmitoyl-CoA + L-Carnitine <=> CoA + L-Palmitoylcarnitine | C00154_Palmitoyl-CoA + C00318_L-Carnitine <=> C02990_L-Palmitoylcarnitine + C00010_CoA | peroxisome | 2.3.1.21 | CJI97_000446 | -
R01280__pero: ATP + Hexadecanoic acid + CoA => AMP + Palmitoyl-CoA + Diphosphate | C00002_ATP + C00249_Hexadecanoic acid + C00010_CoA => C00154_Palmitoyl-CoA + C00013_Diphosphate + C00020_AMP | peroxisome | 6.2.1.3 | CJI97_002836 or CJI97_003965 or CJI97_002818 or CJI97_005015 | -
R00238__cyto: 2 Acetyl-CoA => CoA + Acetoacetyl-CoA | 2 C00024_Acetyl-CoA => C00010_CoA + C00332_Acetoacetyl-CoA | cytoplasmic | 2.3.1.9, 2.3.1.16 | CJI97_005638 or CJI97_003804 or CJI97_005634 or CJI97_001120 | -